A KEGG organism pathway
Organism: Salmonella enterica subsp. enterica serovar Typhimurium U288 (Prokaryotes > Bacteria > Enterobacteria > Salmonella)
Derived from the reference map by orthology, which does not show that the pathway is active here.
Only part of this genome's gene assignments is listed here.

## Genes
- cysE (STU288_18690): serine acetyltransferase [K00640; EC 2.3.1.30]
- STU288_19775: undecaprenyl-phosphate alpha-N-acetylglucosaminyl 1-phosphate transferase [K02851; EC 2.7.8.33, 2.7.8.35]
- STU288_19830: UDP-N-acetyl-D-mannosaminuronic acid transferase [K02852; EC 2.4.1.180]
- STU288_06900: UDP-glucose lipid carrier transferase [K03606; EC 2.7.8.31]
- STU288_06955: acyl transferase [K03819; EC 2.3.1.-]
- STU288_19820: 4-alpha-L-fucosyltransferase [K12582; EC 2.4.1.325]
- STU288_06890: colanic acid biosynthesis protein [K16710]
- STU288_06960: glycosyl transferase [K25875]

Name of this pathway: Exopolysaccharide biosynthesis - Salmonella enterica subsp. enterica serovar Typhimurium U288
KEGG pathway setu00543
Class: Metabolism > Glycan biosynthesis and metabolism
